Path2Models BMID000000142091: Phenylalanine, tyrosine and tryptophan biosynthesis
Organism: Natronobacterium gregoryi (strain ATCC 43098 / CCM 3738 / NCIMB 2189 / SP2)
28 reactions and 21 genes.
The model assigns no subsystems; reactions are grouped by the KEGG pathway of their KEGG reaction, so a group may be only a fragment of its pathway. Arrows are two-way because the pipeline did not curate directions.

1. L-serine hydro-lyase [adding 1-C-(indol-3-yl)glycerol 3-phosphate; L-tryptophan and glyceraldehyde-3-phosphate-forming], EC 4.2.1.20
   H2O + D-glyceraldehyde 3-phosphate + L-tryptophan zwitterion <=> L-serine + (1S,2R)-1-C-(indol-3-yl)glycerol 3-phosphate(2-)  (intracellular)
   Genes: trpA [Natgr_0762] or trpB [Natgr_0763] or trpB [Natgr_2704]

2. (1S,2R)-1-C-(indol-3-yl)glycerol 3-phosphate D-glyceraldehyde-3-phosphate-lyase, EC 4.1.2.8, 4.2.1.20
   indole + D-glyceraldehyde 3-phosphate <=> (1S,2R)-1-C-(indol-3-yl)glycerol 3-phosphate(2-)  (intracellular)
   Genes: trpA [Natgr_0762]

3. 1-(2-Carboxyphenylamino)-1-deoxy-D-ribulose-5-phosphate carboxy-lyase(cyclizing), EC 4.1.1.48
   H(+) + 1-(2-carboxylatophenylamino)-1-deoxy-D-ribulose 5-phosphate(3-) <=> CO(2) + H2O + (1S,2R)-1-C-(indol-3-yl)glycerol 3-phosphate(2-)  (intracellular)
   Genes: trpC [Natgr_0764]

4. prephenate hydro-lyase (decarboxylating; phenylpyruvate-forming), EC 1.3.1.12, 4.2.1.51, 4.2.1.91
   H(+) + prephenate <=> CO(2) + H2O + keto-phenylpyruvate  (intracellular)
   Genes: pheA [Natgr_1390]

5. L-arogenate hydro-lyase (decarboxylating; L-phenylalanine-forming), EC 4.2.1.51, 4.2.1.91
   H(+) + L-arogenate(1-) <=> CO(2) + H2O + L-phenylalanine  (intracellular)
   Genes: pheA [Natgr_1390]

6. Prephenate:NAD+ oxidoreductase(decarboxylating), EC 1.3.1.12, 1.3.1.43, 1.3.1.52
   prephenate + NAD(+) <=> NADH(2-) + CO(2) + 3-(4-hydroxyphenyl)pyruvate  (intracellular)
   Genes: NATGR_RS01100 [Natgr_0227]

7. L-tyrosine:2-oxoglutarate aminotransferase, EC 2.6.1.1, 2.6.1.5, 2.6.1.57, 2.6.1.9
   2-oxoglutarate + L-tyrosine zwitterion <=> 3-(4-hydroxyphenyl)pyruvate + L-glutamate  (intracellular)
   Genes: NATGR_RS04205 [Natgr_0871] or NATGR_RS14280 [Natgr_2941] or hisC [Natgr_3600]

8. Prephenate:NADP+ oxidoreductase(decarboxylating), EC 1.3.1.13, 1.3.1.43
   CO(2) + 3-(4-hydroxyphenyl)pyruvate + NADPH <=> NADP(+) + prephenate  (intracellular)
   Genes: NATGR_RS01100 [Natgr_0227]

9. Shikimate:NADP+ 3-oxidoreductase, EC 1.1.1.25, 1.1.1.282
   H(+) + NADPH + 3-Dehydroshikimate <=> NADP(+) + shikimate  (intracellular)
   Genes: NATGR_RS04580 [Natgr_0948]

10. ATP:shikimate 3-phosphotransferase, EC 2.7.1.71
   H(+) + 3-phosphoshikimate + ADP <=> ATP + shikimate  (intracellular)
   Genes: NATGR_RS17245 [Natgr_3564]

11. Shikimate:pyrroloquinoline-quinone 3-oxidoreductase, EC 1.1.5.8, 1.1.99.25
   3-Dehydroshikimate + pyrroloquinoline quinol(3-) <=> pyrroloquinoline quinone + shikimate  (intracellular)
   Genes: NATGR_RS04580 [Natgr_0948]

12. shikimate:NAD+ 3-oxidoreductase, EC 1.1.1.-, 1.1.1.25, 1.1.1.282
   H(+) + NADH(2-) + 3-Dehydroshikimate <=> shikimate + NAD(+)  (intracellular)
   Genes: NATGR_RS04580 [Natgr_0948]

13. R08569, EC 1.4.1.-, 1.4.1.24
   H2O + 2-amino-2,3,7-trideoxy-D-lyxo-hept-6-ulosonate + NAD(+) <=> H(+) + NADH(2-) + NH4(+) + (-)-3-dehydroquinate  (intracellular)
   Genes: NATGR_RS05000 [Natgr_1033]

14. 3-Dehydroquinate hydro-lyase, EC 4.2.1.10
   H2O + 3-Dehydroshikimate <=> (-)-3-dehydroquinate  (intracellular)
   Genes: NATGR_RS05035 [Natgr_1039]

15. L-phenylalanine:NAD+ oxidoreductase (deaminating), EC 1.4.1.20, 1.4.1.9
   H2O + NAD(+) + L-phenylalanine <=> H(+) + NADH(2-) + NH4(+) + keto-phenylpyruvate  (intracellular)
   Genes: NATGR_RS04205 [Natgr_0871] or NATGR_RS14280 [Natgr_2941] or hisC [Natgr_3600]

16. chorismate pyruvate-lyase (amino-accepting; anthranilate-forming), EC 4.1.3.27
   H(+) + anthranilate + H2O + pyruvate <=> NH4(+) + chorismate(2-)  (intracellular)
   Genes: NATGR_RS04565 [Natgr_0945] or pabB [Natgr_0946] or trpE [Natgr_3762] or trpG [Natgr_3763]

17. 5-O-(1-Carboxyvinyl)-3-phosphoshikimate phosphate-lyase (chorismate-forming), EC 4.2.3.5
   chorismate(2-) + phosphate <=> 5-O-(1-carboxylatovinyl)-3-phosphonatoshikimate  (intracellular)
   Genes: aroC [Natgr_3719]

18. Phosphoenolpyruvate:3-phosphoshikimate 5-O-(1-carboxyvinyl)-transferase, EC 2.5.1.19
   3-phosphoshikimate + phosphoenolpyruvate <=> 5-O-(1-carboxylatovinyl)-3-phosphonatoshikimate + phosphate  (intracellular)
   Genes: aroA [Natgr_3721]

19. Chorismate pyruvate-lyase (amino-accepting), EC 4.1.3.27
   H(+) + anthranilate + pyruvate + L-glutamate <=> chorismate(2-) + L-glutamine zwitterion  (intracellular)
   Genes: NATGR_RS04565 [Natgr_0945] or pabB [Natgr_0946] or trpE [Natgr_3762] or trpG [Natgr_3763]

20. Chorismate pyruvatemutase, EC 5.4.99.5
   chorismate(2-) <=> prephenate  (intracellular)
   Genes: NATGR_RS17240 [Natgr_3563]

21. L-Phenylalanine:oxygen oxidoreductase (deaminating), EC 1.4.3.2
   H2O + dioxygen + L-phenylalanine <=> NH4(+) + keto-phenylpyruvate + hydrogen peroxide  (intracellular)
   Genes: NATGR_RS04205 [Natgr_0871] or NATGR_RS14280 [Natgr_2941] or hisC [Natgr_3600]

22. L-Tyrosine:oxygen oxidoreductase (deaminating), EC 1.4.3.2
   H(+) + H2O + dioxygen + L-tyrosine zwitterion <=> H(+) + NH4(+) + 3-(4-hydroxyphenyl)pyruvate + hydrogen peroxide  (intracellular)
   Genes: NATGR_RS04205 [Natgr_0871] or NATGR_RS14280 [Natgr_2941] or hisC [Natgr_3600]

23. L-tyrosine:pyruvate aminotransferase, EC 2.6.1.58
   pyruvate + L-tyrosine zwitterion <=> 3-(4-hydroxyphenyl)pyruvate + L-alanine zwitterion  (intracellular)
   Genes: NATGR_RS04205 [Natgr_0871] or NATGR_RS14280 [Natgr_2941] or hisC [Natgr_3600]

24. L-phenylalanine:pyruvate aminotransferase, EC 2.6.1.58
   pyruvate + L-phenylalanine <=> keto-phenylpyruvate + L-alanine zwitterion  (intracellular)
   Genes: NATGR_RS04205 [Natgr_0871] or NATGR_RS14280 [Natgr_2941] or hisC [Natgr_3600]

25. L-Phenylalanine:2-oxoglutarate aminotransferase, EC 2.6.1.1, 2.6.1.24, 2.6.1.42, 2.6.1.5, 2.6.1.57, 2.6.1.58, 2.6.1.60, 2.6.1.7, 2.6.1.9
   2-oxoglutarate + L-phenylalanine <=> keto-phenylpyruvate + L-glutamate  (intracellular)
   Genes: hisC [Natgr_3600] or NATGR_RS04205 [Natgr_0871] or NATGR_RS14280 [Natgr_2941]

26. L-serine hydro-lyase (adding indole; L-tryptophan-forming), EC 4.2.1.122, 4.2.1.20
   H2O + L-tryptophan zwitterion <=> indole + L-serine  (intracellular)
   Genes: trpB [Natgr_0763] or trpB [Natgr_2704] or trpA [Natgr_0762]

27. N-(5-Phospho-D-ribosyl)anthranilate:pyrophosphate phosphoribosyl-transferase, EC 2.4.2.18
   anthranilate + 5-phosphoribosyl diphosphate <=> diphosphate(3-) + N-(5-phosphonato-beta-D-ribosyl)anthranilate  (intracellular)
   Genes: trpD [Natgr_3760]

28. N-(5-Phospho-beta-D-ribosyl)anthranilate ketol-isomerase, EC 5.3.1.24
   N-(5-phosphonato-beta-D-ribosyl)anthranilate <=> 1-(2-carboxylatophenylamino)-1-deoxy-D-ribulose 5-phosphate(3-)  (intracellular)
   Genes: NATGR_RS18235 [Natgr_3761]

Genes: trpA, trpB, NATGR_RS04205, NATGR_RS14280, hisC, aroC, trpC, NATGR_RS18235, trpD, NATGR_RS04565, pabB, trpE, trpG, NATGR_RS17240, pheA, NATGR_RS01100, aroA, NATGR_RS17245, NATGR_RS04580, NATGR_RS05035, NATGR_RS05000